# Peroxisome - Staphylococcus aureus subsp. aureus JKD6008 (MRSA/VISA)
KEGG pathway suk04146
Organism: Staphylococcus aureus subsp. aureus JKD6008 (MRSA/VISA) (Prokaryotes > Bacteria > Bacilli > Staphylococcus)
Genes are placed on KEGG's reference pathway by orthology. The organism may not use every step.
Class: Cellular Processes > Transport and catabolism

Genes
* SAA6008_00203: long-chain-fatty-acid--CoA ligase [K01897; EC 6.2.1.3]
* mvaK1 (SAA6008_00597): mevalonate kinase [K00869; EC 2.7.1.36]
* citC (SAA6008_01661): isocitrate dehydrogenase, NADP-dependent [K00031; EC 1.1.1.42]
* katE (SAA6008_01300): catalase [K03781; EC 1.11.1.6]
* sodM (SAA6008_00111): Superoxide dismutase (Mn/Fe family) [K04564; EC 1.15.1.1]
* sodA (SAA6008_01522): superoxide dismutase Mn/Fe family protein [K04564; EC 1.15.1.1]
